Phenylalanine, tyrosine and tryptophan biosynthesis in an organism or community that the file does not name
Subsystem of merlinH99 (sysyboom/iCNG99), a genome-scale metabolic model of an organism or community that the file does not name. It holds 5 reactions and 2 genes.

1. L-Tyrosine + 2-Oxoglutarate <=> 3-(4-Hydroxyphenyl)pyruvate + L-Glutamate (R00734), EC 2.6.1.57, 2.6.1.5, 2.6.1.1, 2.6.1.9
   2-Oxoglutarate + L-Tyrosine ⇌ L-Glutamate + 3-(4-Hydroxyphenyl)pyruvate  (system)
   Genes: XP_012047239

2. L-Phenylalanine + 2-Oxoglutarate <=> Phenylpyruvate + L-Glutamate (R00694), EC 2.6.1.57, 2.6.1.5, 2.6.1.1, 2.6.1.9
   L-Phenylalanine + 2-Oxoglutarate ⇌ L-Glutamate + Phenylpyruvate  (system)
   Genes: XP_012047239

3. L-Serine + Indoleglycerol phosphate <=> L-Tryptophan + D-Glyceraldehyde 3-phosphate + H2O (R02722), EC 4.2.1.20
   L-Serine + Indoleglycerol phosphate ⇌ L-Tryptophan + H2O + D-Glyceraldehyde 3-phosphate  (system)
   Genes: XP_012046859

4. Indoleglycerol phosphate => Indole + D-Glyceraldehyde 3-phosphate (R02340), EC 4.1.2.8, 4.2.1.20
   Indoleglycerol phosphate → D-Glyceraldehyde 3-phosphate + Indole  (system)
   Genes: XP_012046859

5. L-Serine + Indole => L-Tryptophan + H2O (R00674), EC 4.2.1.122, 4.2.1.20
   L-Serine + Indole → L-Tryptophan + H2O  (system)
   Genes: XP_012046859

Genes: XP_012047239, XP_012046859